One subsystem of KBase model GCF_000014345.1, a genome-scale metabolic model of Rickettsia canadensis str. McKiel: 5 reactions and 2 genes.
The model file names no subsystems; reactions are grouped by the subsystem or pathway that their identifiers have in BiGG, VMH, KEGG or MetaCyc, so a group may be only a fragment of its pathway.

- NADP + L-Malate → NADPH + CO2 + Pyruvate in the cytosol. (S)-Malate:NADP+ oxidoreductase(oxaloacetate-decarboxylating) (EC 1.1.1.40), encoded by A1E_RS03205.
- ATP + Phosphate + Pyruvate ⇌ PPi + AMP + Phosphoenolpyruvate + 2 H+ in the cytosol. ATP:pyruvate,phosphate phosphotransferase (EC 2.7.9.1), encoded by A1E_RS02585.
- H2O + CO2 + Phosphoenolpyruvate → Phosphate + Oxaloacetate + H+ in the cytosol. phosphate:oxaloacetate carboxy-lyase (adding phosphate;phosphoenolpyruvate-forming) (EC 4.1.1.31), no gene assigned.
- NADPH + H+ + 2-Oxopropanal → NADP + L-Lactaldehyde in the cytosol. (S)-Lactaldehyde:NADP+ oxidoreductase (EC 1.1.1.283, 1.2.1.49), no gene assigned.
- H2O + NAD + 2-Oxopropanal → NADH + Pyruvate + 2 H+ in the cytosol. Pyruvaldehyde:NAD+ oxidoreductase (EC 1.2.1.22, 1.2.1.23, 1.2.1.3), no gene assigned.

Genes: A1E_RS02585, A1E_RS03205

Subsystem: Pyruvate metabolism